Exchange and demand reactions in Lactobacillus iners
Subsystem of Lactobacillus iners SPIN 2503V10-D (Tjmoutinho/Lactobacillus), a genome-scale metabolic model of Lactobacillus iners. It holds 90 reactions.

Boundary reactions, extracellular, both ways: L-methionine R-oxide; Glycine; H+; L-alanylglycine; ala-L-Thr-L; PPi; ala-L-glu-L; Salicin; GLUM; D-Fructose; Glycerol-3-phosphate; H2O; D-Mannitol; Cys-Gly; Maltose; Glycerol; Gly-Met; Phosphate; L-Methionine; Zn2+; ala-L-asp-L; Sucrose; Dulcose; Gly-Phe; D-Serine; L-Serine; D-Methionine; N-Acetyl-D-glucosamine; Butyro-betaine; Gly-Cys; Ursin; XAN; Gly-Gln; Allantoin; Riboflavin; Sorbitol; D-Alanine; Cytosine; Mg; D-Mannose; Thiamin; BET; Gly-Tyr; fe3; Na+; ARSENOBETAINE; L-Methionine S-oxide; Ala-Leu; gly-asp-L; D-Glucose; TRHL; HYXN; crotonobetaine; gly-pro-L; Gly-Leu; Mn2+; O2; gly-glu-L; Ala-Gln; Uracil; met-L-ala-L; gly-asn-L; K+; Ala-His; CO2; Cl-; Guanosine; NADP; Spermidine; Heme; meso-2,6-Diaminopimelate; Putrescine; Thymidine; Deoxyadenosine; L-Tryptophan; L-Lysine; ocdca; Co2+; L-Isoleucine; Menaquinone 7; Sulfate; Cu2+; Folate; 4-Hydroxybenzoate; CoA; Adenosine; L-Arginine; Ca2+; L-Valine.
Boundary reactions, cytosol, both ways: Biomass.